AGORA2 Enterococcus faecium E2039: Valine, leucine, and isoleucine metabolism
Organism: Enterococcus faecium E2039
7 reactions and 4 genes.

- H+ + Pyruvate + Thiamine diphosphate → CO2 + Hydroxy ethyl Thiamin diphosphate in the cytosol. pyruvatethiamin diphosphate acetaldehydetransferase (EC 2.2.1.6), encoded by OKA_RS07030 or (OKA_RS10165 and OKA_RS10160).
- 2-Oxoglutarate + L-isoleucine ⇌ 3-methyl-2-oxopentanoate + L-glutamate in the cytosol. Isoleucine Transaminase (EC 2.6.1.42), encoded by 1138917.3.660_18.peg.
- 3-methyl-2-oxopentanoate + CoA + NAD+ → 2-methylbutanoyl-CoA(4-) + CO2 + NADH in the cytosol. 2-oxoisovalerate dehydrogenase (acylating; 3-methyl-2-oxopentanoate) (EC 1.2.1.25), no gene assigned.
- 2-Oxoglutarate + L-leucine ⇌ 4-methyl-2-oxopentanoate + L-glutamate in the cytosol. Leucine Transaminase (EC 2.6.1.42, 2.6.1.6, 2.6.1.67), encoded by 1138917.3.660_18.peg.
- 4-methyl-2-oxopentanoate + CoA + NAD+ ⇌ CO2 + Isovaleryl-CoA + NADH in the cytosol. 2-oxoisovalerate dehydrogenase (acylating; 4-methyl-2-oxopentaoate) (EC 1.2.1.25), no gene assigned.
- 2-Oxoglutarate + L-valine ⇌ 3-methyl-2-oxobutanoate + L-glutamate in the cytosol. Valine Transaminase (EC 2.6.1.42, 2.6.1.6), encoded by 1138917.3.660_18.peg.
- S-Acetyldihydrolipoamide + Thiamine diphosphate → Hydroxy ethyl Thiamin diphosphate + lipoamide in the cytosol. Lipoamide synthase (EC 1.2.4.1), encoded by OKA_RS10165 and OKA_RS10160.

Genes: OKA_RS07030, OKA_RS10165, OKA_RS10160, 1138917.3.660_18.peg